TequiWA (maureencarey/paradigm): Pentose phosphate pathway
Organism: an organism or community that the file does not name
9 reactions and 4 genes.
The model file names no subsystems; reactions are grouped by the subsystem or pathway that their identifiers have in BiGG, VMH, KEGG or MetaCyc, so a group may be only a fragment of its pathway.

1. Ribose-5-phosphate isomerase, EC 5.3.1.6
   Alpha-D-Ribose 5-phosphate -> D-Ribulose 5-phosphate  (cytosol)
   Genes: BEWA_053800-t26_1-p1

2. Ribulose 5-Phosphate 3-Epimerase
   2 D-Ribulose 5-phosphate <-> 2 D-Xylulose 5-phosphate  (cytosol)

3. Transketolase, EC 2.2.1.1
   D-Erythrose 4-phosphate + D-Xylulose 5-phosphate <-> D-Fructose 6-phosphate + Glyceraldehyde 3-phosphate  (cytosol)

4. Glucose 6-phosphate dehydrogenase, EC 1.1.1.49, 1.1.1.363
   D-Glucose 6-phosphate + NADP+ -> 6-phospho-D-glucono-1,5-lactone + H+ + NADPH  (cytosol)
   Genes: BEWA_012440-t26_1-p1

5. Phosphogluconate dehydrogenase, EC 1.1.1.44, 1.1.1.351
   6-Phospho-D-gluconate + NADP+ -> CO2 + NADPH + D-Ribulose 5-phosphate  (cytosol)
   Genes: BEWA_032630-t26_1-p1

6. Phosphofructokinase (s7p), EC 2.7.1.11
   ATP + Sedoheptulose 7-phosphate -> ADP + H+ + Sedoheptulose 1,7-bisphosphate  (cytosol)
   Genes: BEWA_023820-t26_1-p1

7. Beta-D-Glucose-6-phosphate NADP+ 1-oxoreductase, EC 1.1.1.49, 1.1.1.363
   Beta D glucose 6 phosphate + NADP+ -> 6-phospho-D-glucono-1,5-lactone + H+ + NADPH  (cytosol)
   Genes: BEWA_012440-t26_1-p1

8. Phosphogluconate Dehydrogenase
   3 6-Phospho-D-gluconate + 3 NADP+ -> 3 CO2 + 3 NADPH + 3 D-Ribulose 5-phosphate  (cytosol)

9. Glucose-6-phosphate-1-dehydrogenase (g6p-A), EC 1.1.1.49
   Alpha-D-glucose 6 phosphate + NADP+ -> 6-phospho-D-glucono-1,5-lactone + H+ + NADPH  (cytosol)

Genes: BEWA_053800-t26_1-p1, BEWA_012440-t26_1-p1, BEWA_032630-t26_1-p1, BEWA_023820-t26_1-p1